One subsystem of AGORA2 Escherichia coli O26 H11 str CVM9942, a genome-scale metabolic model of Escherichia coli O26 H11 str CVM9942, version 2.01: 77 reactions and 48 genes.

reaction | equation | compartment | EC | gene rule | PMID
2,3-Cyclic UMP 3-nucleotidohydrolase | 2,3-cyclic UMP(1-) + H2O → 3-UMP(2-) + H+ | cytosol | 3.1.4.16 | BC14_RS23390 | -
2,3-Cyclic CMP 3-nucleotidohydrolase | 2,3-Cyclic CMP + H2O → 3-cmp + H+ | cytosol | 3.1.4.16 | BC14_RS23390 | -
2,3-Cyclic AMP 3-nucleotidohydrolase | 2,3-Cyclic AMP + H2O → 3-AMP(2-) + H+ | cytosol | 3.1.4.16 | BC14_RS23390 | -
2,3-Cyclic GMP 3-nucleotidohydrolase | 2,3-Cyclic GMP + H2O → 3-GMP + H+ | cytosol | 3.1.4.16 | BC14_RS23390 | -
Adenylate Kinase | AMP + ATP ⇌ 2 ADP | cytosol | 2.7.4.3 | 1165949.3.1721_17.peg | -
adenylate kinase (Inorganic triphosphate) | AMP + triphosphate(5-) ⇌ ADP + Diphosphate | cytosol | 2.7.4.3 | BC14_RS09050 | -
Adentylate Kinase (GTP) | AMP + GTP ⇌ ADP + GDP | cytosol | 2.7.4.10, 2.7.4.4 | 1165949.3.1721_17.peg | -
Adenylate Cyclase | ATP → 3,5-cyclic AMP(1-) + Diphosphate | cytosol | 4.6.1.1 | (BC14_RS04640 or BC14_RS16760) or (BC14_RS16760 or BC14_RS04640) | -
ADPribose Diphosphatase | ADPribose + H2O → AMP + 2 H+ + alpha-D-Ribose 5-phosphate | cytosol | 3.6.1.13 | BC14_RS16910 | -
AMP nucleosidase | AMP + H2O → Adenine + alpha-D-Ribose 5-phosphate | cytosol | 3.2.2.4 | BC14_RS11840 | -
adenine deaminase | Adenine + H2O + H+ → Hypoxanthine + Ammonium | cytosol | 3.5.4.2 | BC14_RS30070 | -
hypoxanthine dehydrogenase | H2O + Hypoxanthine + NAD+ → H+ + NADH + Xanthine | cytosol | 1.17.1.4 | BC14_RS08670 or BC14_RS23050 or BC14_RS23055 or BC14_RS23060 | -
Purine-Nucleoside Phosphorylase (Xanthosine) | phosphate + xanthosine ⇌ alpha-D-Ribose 1-phosphate + Xanthine | cytosol | 2.4.2.-, 2.4.2.1 | BC14_RS00790 or BC14_RS00500 | -
Purine-Nucleoside Phosphorylase (Adenosine) | Adenosine + phosphate ⇌ Adenine + alpha-D-Ribose 1-phosphate | cytosol | 2.4.2.1 | BC14_RS00790 or BC14_RS00500 | -
Ap4A hydrolase | P(1),P(4)-bis(5-adenosyl) tetraphosphate(4-) + H2O → 2 ADP + 2 H+ | cytosol | 3.6.1.41 | BC14_RS01160 | -
3, 5-Bisphosphate Nucleotidase | H2O + adenosine 3,5-bismonophosphate(4-) → AMP + phosphate | cytosol | 3.1.3.7, 3.1.3.97 | BC14_RS23395 | -
ATPcytidine 5-Phosphotransferase | ATP + Cytidine → ADP + CMP + H+ | cytosol | 2.7.1.213, 2.7.1.48 | BC14_RS26185 | -
cytidine kinase (GTP) | Cytidine + GTP → CMP + GDP + H+ | cytosol | 2.7.1.213, 2.7.1.48 | BC14_RS26185 | -
Cytidylate Kinase (CMP) | ATP + CMP ⇌ ADP + CDP | cytosol | 2.7.4.14, 2.7.4.25 | BC14_RS05090 | -
adenylate kinase (CTP) | AMP + CTP ⇌ ADP + CDP | cytosol | - | 1165949.3.1721_17.peg | -
Nucleoside-Diphosphate Kinase (ATP:CDP) | ATP + CDP ⇌ ADP + CTP | cytosol | 2.7.4.6 | BC14_RS04215 | -
dCTP deaminase | CTP + H2O + H+ → Ammonium + UTP | cytosol | 3.5.4.13 | BC14_RS26180 | -
CTP Synthase (NH3) | ATP + Ammonium + UTP → ADP + CTP + 2 H+ + phosphate | cytosol | 6.3.4.2 | BC14_RS14335 | -
ribonucleoside-triphosphate reductase (CTP) | CTP + Reduced thioredoxin → dCTP + H2O + Oxidized thioredoxin | cytosol | 1.17.4.2 | BC14_RS02840 | -
adenylate kinase (dCTP) | AMP + dCTP ⇌ ADP + dCDP | cytosol | - | 1165949.3.1721_17.peg | -
Cytidylate Kinase (dCMP) | ATP + dCMP ⇌ ADP + dCDP | cytosol | 2.7.4.13, 2.7.4.14, 2.7.4.25 | BC14_RS05090 | -
Nucleoside-Diphosphate Kinase (ATP:dCDP) | ATP + dCDP ⇌ ADP + dCTP | cytosol | 2.7.4.6 | BC14_RS04215 | -
dCTP deaminase | dCTP + H2O + H+ → dUTP + Ammonium | cytosol | 3.5.4.13 | BC14_RS26180 | -
adenylate kinase (dUTP) | AMP + dUTP ⇌ ADP + dUDP | cytosol | - | 1165949.3.1721_17.peg | -
Nucleoside-Diphosphate Kinase (ATP:dUDP) | ATP + dUDP ⇌ ADP + dUTP | cytosol | 2.7.4.6 | BC14_RS04215 | -
UTPcytidine 5-phosphotransferase | Cytidine + UTP → CMP + H+ + UDP | cytosol | 2.7.1.48 | BC14_RS26185 | -
Nucleoside-Diphosphate Kinase (ATP:UDP) | ATP + UDP ⇌ ADP + UTP | cytosol | 2.7.4.6 | 1165949.3.811_16.peg | -
ribonucleoside-triphosphate reductase (UTP) | Reduced thioredoxin + UTP → dUTP + H2O + Oxidized thioredoxin | cytosol | 1.17.4.2 | BC14_RS02840 | -
Uridine triphosphate:AMP phosphotransferase | AMP + UTP ⇌ ADP + UDP | cytosol | 2.7.4.10 | 1165949.3.1721_17.peg | -
Ribonucleoside-Diphosphate Reductase (CDP) | CDP + Reduced thioredoxin → dCDP + H2O + Oxidized thioredoxin | cytosol | 1.17.4.1 | BC14_RS28710 or (BC14_RS27570 and BC14_RS27575 and BC14_RS27580) or BC14_RS28715 | -
Deoxyguanylate Kinase (dGMP:ATP) | ATP + dGMP ⇌ ADP + dGDP | cytosol | 2.7.4.12, 2.7.4.13, 2.7.4.8 | BC14_RS22705 or BC14_RS29215 | -
adenylate kinase (dGTP) | AMP + dGTP ⇌ ADP + dGDP | cytosol | - | 1165949.3.1721_17.peg | -
Nucleoside-Diphosphate Kinase (ATP:dGDP) | ATP + dGDP ⇌ ADP + dGTP | cytosol | 2.7.4.6 | BC14_RS04215 | -
Deoxyuridine Kinase (ATP:Deoxyuridine) | ATP + Deoxyuridine → ADP + dUMP + H+ | cytosol | 2.7.1.145, 2.7.1.21 | BC14_RS21755 | -
Thymidylate Synthase | dUMP + 5,10-Methylenetetrahydrofolate → 7,8-Dihydrofolate + dTMP | cytosol | 2.1.1.45 | 1165949.3.2751_20.peg | -
DTMP Kinase | ATP + dTMP → ADP + dTDP | cytosol | 2.7.4.12, 2.7.4.13, 2.7.4.9 | BC14_RS10160 | -
adenylate kinase (dTTP) | AMP + dTTP ⇌ ADP + dTDP | cytosol | - | 1165949.3.1721_17.peg | -
Nucleoside-Diphosphate Kinase (ATP:dTDP) | ATP + dTDP ⇌ ADP + dTTP | cytosol | 2.7.4.6 | BC14_RS04215 | -
Deoxyuridine Phosphorylase | Deoxyuridine + phosphate ⇌ 2-Deoxy-D-ribose 1-phosphate + uracil | cytosol | 2.4.2.1, 2.4.2.2, 2.4.2.3, 2.4.2.4 | BC14_RS00790 | -
guanosine-5-triphosphate,3-diphosphate diphosphatase | Guanosine 3-diphosphate 5-triphosphate + H2O → H+ + phosphate + Guanosine 3,5-bis(diphosphate) | cytosol | 3.6.1.40 | BC14_RS16615 | -
guanosine-3,5-bis(diphosphate) 3-diphosphatase | H2O + Guanosine 3,5-bis(diphosphate) → GDP + Diphosphate | cytosol | 3.1.7.2 | BC14_RS14355 or BC14_RS22695 | -
Inosine hydrolase | H2O + Inosine → Hypoxanthine + D-ribose | cytosol | 3.2.2.8 | BC14_RS01035 or BC14_RS17675 | -
Nucleoside-Diphosphate Kinase (ATP:GDP) | ATP + GDP ⇌ ADP + GTP | cytosol | 2.7.4.6 | BC14_RS04215 | -
5-Nucleotidase (dAMP) | dAMP(2-) + H2O → 2-deoxyadenosine + phosphate | cytosol | 3.1.3.5, 3.1.3.89 | BC14_RS09020 | -
Deoxyadenosine Deaminase | 2-deoxyadenosine + H2O + H+ → Deoxyinosine + Ammonium | cytosol | 3.5.4.4 | BC14_RS30520 | -
5-Nucleotidase (AMP) | AMP + H2O → Adenosine + phosphate | cytosol | 3.1.3.5 | BC14_RS09020 | -
5-Nucleotidase (dGMP) | dGMP + H2O → Deoxyguanosine + phosphate | cytosol | 3.1.3.5, 3.1.3.89 | BC14_RS09020 | -
Ribonucleoside-Diphosphate Reductase (ADP) | ADP + Reduced thioredoxin → dADP + H2O + Oxidized thioredoxin | cytosol | 1.17.4.1 | BC14_RS28710 or (BC14_RS27580 and BC14_RS27575 and BC14_RS27570) or BC14_RS28715 | -
adenylate kinase (dATP) | AMP + dATP ⇌ ADP + dADP | cytosol | - | 1165949.3.1721_17.peg | -
guanylate kinase (GMPdATP) | dATP + GMP ⇌ dADP + GDP | cytosol | 2.7.4.8 | BC14_RS29215 or BC14_RS22705 | -
Nucleoside-Diphosphate Kinase (ATP:dADP) | ATP + dADP ⇌ ADP + dATP | cytosol | 2.7.4.6 | BC14_RS04215 | -
ATP:AMP Phosphotransferase Ec:2.7.4.11 | ATP + dAMP(2-) ⇌ ADP + dADP | cytosol | 2.7.4.11 | BC14_RS09050 | -
Ribonucleoside-Diphosphate Reductase (GDP) | GDP + Reduced thioredoxin → dGDP + H2O + Oxidized thioredoxin | cytosol | 1.17.4.1 | BC14_RS28710 or (BC14_RS27580 and BC14_RS27575 and BC14_RS27570) or BC14_RS28715 | -
Ribonucleoside-Diphosphate Reductase (UDP) | Reduced thioredoxin + UDP → dUDP + H2O + Oxidized thioredoxin | cytosol | 1.17.4.1 | BC14_RS28710 or (BC14_RS27575 and BC14_RS27570 and BC14_RS27580) or BC14_RS28715 | -
ribonucleoside-triphosphate reductase (ATP) | ATP + Reduced thioredoxin → dATP + H2O + Oxidized thioredoxin | cytosol | 1.17.4.2 | BC14_RS02840 | -
ribonucleoside-triphosphate reductase (GTP) | GTP + Reduced thioredoxin → dGTP + H2O + Oxidized thioredoxin | cytosol | 1.17.4.2 | BC14_RS02840 | -
Sulfate Adenylyltransferase | ATP + H+ + sulfate → 5-adenylyl sulfate(2-) + Diphosphate | cytosol | 2.7.7.4 | 1165949.3.3894_10.peg or 1165949.3.3895_9.peg | -
Adenylyl-Sulfate Kinase | 5-adenylyl sulfate(2-) + ATP → ADP + H+ + Phosphoadenosine phosphosulfate | cytosol | 2.7.1.25 | 1165949.3.3896.peg | -
Thymidine Kinase (ATP:Thymidine) | ATP + Thymidine → ADP + dTMP + H+ | cytosol | 2.7.1.145, 2.7.1.21 | BC14_RS21755 | -
UMP Kinase | ATP + UMP ⇌ ADP + UDP | cytosol | 2.7.4.14, 2.7.4.22, 2.7.4.4 | - | -
Adenylosuccinate Synthase | L-aspartate + GTP + IMP → N6-(1,2-Dicarboxyethyl)-AMP + GDP + 2 H+ + phosphate | cytosol | 6.3.4.4 | 1165949.3.2476.peg | -
ITPcytidine 5-phosphotransferase | Cytidine + ITP(3-) → CMP + H+ + IDP(3-) | cytosol | 2.7.4.14 | BC14_RS05090 | -
Nucleoside-Diphosphate Kinase (ATP:IDP) | ATP + IDP(3-) ⇌ ADP + ITP(3-) | cytosol | 2.7.4.6 | BC14_RS04215 | -
Guanylate Kinase (GMP:ATP) | ATP + GMP ⇌ ADP + GDP | cytosol | 2.7.4.8 | BC14_RS22705 or BC14_RS29215 | -
GMP Reductase | GMP + 2 H+ + NADPH → IMP + NADP+ + Ammonium | cytosol | 1.7.1.7 | 1165949.3.5176.peg | -
IMP Dehydrogenase | H2O + IMP + NAD+ → H+ + NADH + Xanthosine 5-phosphate | cytosol | 1.1.1.205 | 1165949.3.799_19.peg | -
GMP Synthase | ATP + L-glutamine + H2O + Xanthosine 5-phosphate → AMP + L-glutamate + GMP + 2 H+ + Diphosphate | cytosol | 6.3.5.2 | 1165949.3.800_17.peg | -
5-Nucleotidase (GMP) | GMP + H2O → Guanosine + phosphate | cytosol | 3.1.3.5 | BC14_RS09020 | -
Guanosine ribohydrolase | Guanosine + H2O → Guanine + D-ribose | cytosol | 3.2.2.1 | BC14_RS01035 or BC14_RS17675 | -
guanosine kinase | ATP + Guanosine → ADP + GMP + H+ | cytosol | 2.7.1.73 | BC14_RS09035 | -
5-Nucleotidase (XMP) | H2O + Xanthosine 5-phosphate → phosphate + xanthosine | cytosol | 3.1.3.5 | BC14_RS09020 | -
Xanthosine hydrolase | H2O + xanthosine → D-ribose + Xanthine | cytosol | 3.2.2.8 | BC14_RS17675 or BC14_RS01035 | -

Genes: BC14_RS23390, BC14_RS30070, 1165949.3.1721_17.peg, BC14_RS09050, BC14_RS04640, BC14_RS16760, BC14_RS16910, 1165949.3.3896.peg, 1165949.3.2476.peg, BC14_RS11840, BC14_RS01160, BC14_RS23395, BC14_RS14335, BC14_RS26185, BC14_RS05090, BC14_RS30520, BC14_RS26180, BC14_RS22705, BC14_RS29215, BC14_RS10160, BC14_RS21755, BC14_RS00790, 1165949.3.5176.peg, 1165949.3.800_17.peg, BC14_RS01035, BC14_RS17675, BC14_RS09035, BC14_RS16615, BC14_RS08670, BC14_RS23050, BC14_RS23055, BC14_RS23060, 1165949.3.799_19.peg, BC14_RS04215, 1165949.3.811_16.peg, BC14_RS09020, BC14_RS14355, BC14_RS22695, BC14_RS00500, BC14_RS28710, BC14_RS27580, BC14_RS27575, BC14_RS27570, BC14_RS28715, BC14_RS02840, 1165949.3.3894_10.peg, 1165949.3.3895_9.peg, 1165949.3.2751_20.peg

Subsystem: Nucleotide interconversion